Pathway: Caprolactam degradation - Citrobacter freundii complex sp. CFNIH3
KEGG pathway cfq00930
Organism: Citrobacter freundii complex sp. CFNIH3 (Prokaryotes > Bacteria > Enterobacteria > Citrobacter)
Genes are placed on KEGG's reference pathway by orthology. The organism may not use every step.
Class: Metabolism > Xenobiotics biodegradation and metabolism

[Reactions]
5-Carboxy-2-pentenoyl-CoA => (3S)-3-Hydroxyadipyl-CoA. 5-Carboxy-2-pentenoyl-CoA + H2O <=> (3S)-3-Hydroxyadipyl-CoA (R06942, EC 4.2.1.17). Catalysed by 3-hydroxyacyl-CoA dehydrogenase / enoyl-CoA hydratase / 3-hydroxybutyryl-CoA epimerase: fadJ (C2U38_17185); 3-hydroxyacyl-CoA dehydrogenase / enoyl-CoA hydratase / 3-hydroxybutyryl-CoA epimerase / enoyl-CoA isomerase: fadB (C2U38_25365).
(3S)-3-Hydroxyadipyl-CoA => 3-Oxoadipyl-CoA. (3S)-3-Hydroxyadipyl-CoA + NAD+ <=> 3-Oxoadipyl-CoA + NADH + H+ (R06941, EC 1.1.1.35). Catalysed by 3-hydroxyacyl-CoA dehydrogenase / enoyl-CoA hydratase / 3-hydroxybutyryl-CoA epimerase: fadJ; 3-hydroxyacyl-CoA dehydrogenase / enoyl-CoA hydratase / 3-hydroxybutyryl-CoA epimerase / enoyl-CoA isomerase: fadB.
